One subsystem of Path2Models BMID000000142004, a genome-scale metabolic model of Mycobacterium leprae (strain TN): 2 reactions and 1 gene.
The model assigns no subsystems; reactions are grouped by the KEGG pathway of their KEGG reaction, so a group may be only a fragment of its pathway. Arrows are two-way because the pipeline did not curate directions.

1. dienelactone hydrolase, EC 3.1.1.45
   H2O + 3-Chloro-2-methyldienelactone ⇌ H(+) + 3-chloro-2-methyl-maleylacetate  (intracellular)
   Genes: ML1444

2. dienelactone hydrolase, EC 3.1.1.-, 3.1.1.45
   H2O + 2-chloro-5-methyl-dienelactone ⇌ H(+) + 2-chloro-5-methyl-maleylacetate  (intracellular)
   Genes: ML1444

Subsystem: Toluene degradation